blankName (saracardoso/Metabolic_Models): Beta oxidation of unsaturated fatty acids (n-7) (mitochondrial)
Organism: Homo sapiens
17 reactions and 14 genes.

1. MAR03240, EC 1.3.8.7, 1.3.8.8, 1.3.8.9, 1.3.99.-
   (13Z)-eicosenoyl-CoA + FAD → FADH2 + trans,cis-2,13-eicosadienoyl-CoA  (mitochondria)
   Genes: ACADVL or ACADL or ACADM or ACAD9

2. MAR03241, EC 4.2.1.17
   H2O + trans,cis-2,13-eicosadienoyl-CoA → 3(S)-hydroxy-13-cis-eicosenoyl-CoA  (mitochondria)
   Genes: HADHA and EHHADH and ECHS1

3. MAR03242, EC 1.1.1.35, 1.1.1.211
   3(S)-hydroxy-13-cis-eicosenoyl-CoA + NAD+ → 3-oxo-13-cis-eicosenoyl-CoA + H+ + NADH  (mitochondria)
   Genes: HSD17B10 and HADHA and HADH

4. MAR03243, EC 2.3.1.16, 1.1.1.211
   3-oxo-13-cis-eicosenoyl-CoA + CoA → acetyl-CoA + cis-vaccenoyl-CoA  (mitochondria)
   Genes: HADHA and HADHB and ACAA2

5. MAR03244, EC 1.3.8.7, 1.3.8.8, 1.3.8.9, 1.3.99.-
   cis-vaccenoyl-CoA + FAD → FADH2 + trans,cis-octadeca-2,11-dienoyl-CoA  (mitochondria)
   Genes: ACADVL or ACADL or ACADM or ACAD9

6. MAR03245, EC 4.2.1.17
   H2O + trans,cis-octadeca-2,11-dienoyl-CoA → (S)-3-hydroxy-11-cis-octadecenoyl-CoA  (mitochondria)
   Genes: HADHA and EHHADH and ECHS1

7. MAR03246, EC 1.1.1.35, 1.1.1.211
   (S)-3-hydroxy-11-cis-octadecenoyl-CoA + NAD+ → 3-oxo-11-cis-octadecenoyl-CoA + H+ + NADH  (mitochondria)
   Genes: HSD17B10 and HADHA and HADH

8. MAR03247, EC 2.3.1.16, 1.1.1.211
   3-oxo-11-cis-octadecenoyl-CoA + CoA → acetyl-CoA + palmitoleoyl-CoA  (mitochondria)
   Genes: HADHA and HADHB and ACAA2

9. MAR03250, EC 1.3.8.7, 1.3.8.8, 1.3.8.9, 1.3.99.-
   FAD + palmitoleoyl-CoA → FADH2 + trans,cis-hexadeca-2,9-dienoyl-CoA  (mitochondria)
   Genes: ACADVL or ACADL or ACADM or ACAD9
   Evidence: PMID 1047780, 8973539, 11135616

10. MAR03252, EC 4.2.1.17
   H2O + trans,cis-hexadeca-2,9-dienoyl-CoA → (S)-3-hydroxypalmitoleoyl-CoA  (mitochondria)
   Genes: HADHA and EHHADH and ECHS1
   Evidence: PMID 9920399, 10407780, 9568246, 7923814

11. MAR03254, EC 1.1.1.35, 1.1.1.211
   (S)-3-hydroxypalmitoleoyl-CoA + NAD+ → 3-oxopalmitoleoyl-CoA + H+ + NADH  (mitochondria)
   Genes: HSD17B10 and HADHA and HADH
   Evidence: PMID 7923814, 8319713, 11427448, 9920399

12. MAR03256, EC 2.3.1.16, 1.1.1.211
   3-oxopalmitoleoyl-CoA + CoA → (7Z)-tetradecenoyl-CoA + acetyl-CoA  (mitochondria)
   Genes: HADHA and HADHB and ACAA2
   Evidence: PMID 7923814, 9920399, 9568246

13. MAR03258, EC 1.3.8.7, 1.3.8.8, 1.3.8.9, 1.3.99.-
   (7Z)-tetradecenoyl-CoA + FAD → FADH2 + trans,cis-myristo-2,7-dienoyl-CoA  (mitochondria)
   Genes: ACADVL or ACADL or ACADM or ACAD9
   Evidence: PMID 1047780, 8973539, 11135616

14. MAR03260, EC 4.2.1.17
   H2O + trans,cis-myristo-2,7-dienoyl-CoA → cis-(3S)-hydroxytetradec-7-enoyl-CoA  (mitochondria)
   Genes: HADHA and EHHADH and ECHS1
   Evidence: PMID 9568246, 7923814, 9920399, 10407780

15. MAR03262, EC 1.1.1.35, 1.1.1.211
   cis-(3S)-hydroxytetradec-7-enoyl-CoA + NAD+ → 3-oxomyrist-7-enoyl-CoA + H+ + NADH  (mitochondria)
   Genes: HSD17B10 and HADHA and HADH
   Evidence: PMID 8319713, 11427448, 9920399, 7923814

16. MAR03264, EC 2.3.1.16, 1.1.1.211
   3-oxomyrist-7-enoyl-CoA + CoA → (5Z)-dodecenoyl-CoA + acetyl-CoA  (mitochondria)
   Genes: HADHA and HADHB and ACAA2
   Evidence: PMID 9920399, 9568246, 7923814

17. MAR03272, EC 5.3.3.8, 5.3.3.-
   (2E)-dodecenoyl-CoA ⇌ (5Z)-dodecenoyl-CoA  (mitochondria)
   Genes: ECH1 or ECI1 or ECI2
   Evidence: PMID 8486162

Genes: ACADVL, ACADL, ACADM, ACAD9, HADHA, EHHADH, ECHS1, HSD17B10, HADH, HADHB, ACAA2, ECH1, ECI1, ECI2